Fatty acid biosynthesis in Eubacterium sp. 14-2
Subsystem of 1235790.0 (lanl/friendlyNets), a genome-scale metabolic model of Eubacterium sp. 14-2. It holds 24 reactions and 16 genes.
The model file names no subsystems; reactions are grouped by the subsystem or pathway that their identifiers have in BiGG, VMH, KEGG or MetaCyc, so a group may be only a fragment of its pathway.

1. (3R)-3-Hydroxybutanoyl-[acyl-carrier-protein] hydro-lyase (rxn05334_c0), EC 2.3.1.85, 2.3.1.86, 4.2.1.58
   (R)-3-Hydroxyoctanoyl-[acyl-carrier protein] <=> (2E)-Octenoyl-[acp] + H2O  (cytosol)
   Genes: EOT26062.1

2. (3R)-3-Hydroxybutanoyl-[acyl-carrier-protein] hydro-lyase (rxn05329_c0), EC 4.2.1.58
   (R)-3-Hydroxybutanoyl-[acyl-carrier protein] <=> But-2-enoyl-[acyl-carrier protein] + H2O  (cytosol)
   Genes: EOT26062.1

3. (3R)-3-Hydroxypalmitoyl-[acyl-carrier-protein] hydro-lyase (rxn05335_c0), EC 2.3.1.85, 2.3.1.86, 4.2.1.59
   HMA <=> (2E)-Tetradecenoyl-[acp] + H2O  (cytosol)
   Genes: EOT26062.1

4. (3R)-3-Hydroxypalmitoyl-[acyl-carrier-protein]:NADP+ oxidoreductase (rxn05336_c0), EC 1.1.1.100, 2.3.1.85, 2.3.1.86
   R-3-hydroxypalmitoyl-acyl-carrierprotein- + NADP <=> 3-oxohexadecanoyl-acp + NADPH  (cytosol)
   Genes: EOT26065.1 or EOT26710.1

5. (3R)-3-Hydroxydodecanoyl-[acyl-carrier-protein]:NADP+ oxidoreductase (rxn05340_c0), EC 1.1.1.100, 2.3.1.85, 2.3.1.86
   D-3-Hydroxydodecanoyl-[acp] + NADP <=> NADPH + 3-oxododecanoyl-acp  (cytosol)
   Genes: EOT26065.1 or EOT26710.1

6. (3R)-3-Hydroxydecanoyl-[acyl-carrier-protein]:NADP+ oxidoreductase (rxn05338_c0), EC 1.1.1.100, 2.3.1.85, 2.3.1.86
   (R)-3-Hydroxydecanoyl-[acyl-carrier protein] + NADP <=> 3-oxodecanoyl-acp + NADPH + H+  (cytosol)
   Genes: EOT26065.1 or EOT26710.1

7. (3R)-3-Hydroxyhexanoyl-[acyl-carrier-protein]:NADP+ oxidoreductase (rxn05337_c0), EC 1.1.1.100, 2.3.1.85, 2.3.1.86
   D-3-Hydroxyhexanoyl-[acp] + NADP <=> NADPH + 3-Oxohexanoyl-[acp]  (cytosol)
   Genes: EOT26065.1 or EOT26710.1

8. (3R)-3-Hydroxybutanoyl-[acyl-carrier-protein] hydro-lyase (rxn05330_c0), EC 2.3.1.85, 2.3.1.86, 4.2.1.58
   D-3-Hydroxyhexanoyl-[acp] <=> (2E)-Hexenoyl-[acp] + H2O  (cytosol)
   Genes: EOT26062.1

9. (3R)-3-Hydroxybutanoyl-[acyl-carrier protein]:NADP+ oxidoreductase (rxn05339_c0), EC 1.1.1.100, 2.3.1.85, 2.3.1.86
   NADP + (R)-3-Hydroxybutanoyl-[acyl-carrier protein] <=> NADPH + Acetoacetyl-ACP  (cytosol)
   Genes: EOT26065.1 or EOT26710.1

10. Palmitate:CoA ligase (AMP-forming) (rxn00947_c0), EC 6.2.1.3
   ATP + CoA + Palmitate => Palmitoyl-CoA + PPi + AMP + H+  (cytosol)
   Genes: EOT28323.1 or EOT23348.1

11. (3R)-3-Hydroxytetradecanoyl-[acyl-carrier-protein]:NADP+ oxidoreductase (rxn05342_c0), EC 1.1.1.100, 2.3.1.85, 2.3.1.86
   NADP + HMA <=> NADPH + 3-oxotetradecanoyl-acp  (cytosol)
   Genes: EOT26065.1 or EOT26710.1

12. (3R)-3-Hydroxybutanoyl-[acyl-carrier-protein] hydro-lyase (rxn05331_c0), EC 2.3.1.85, 2.3.1.86, 4.2.1.58
   D-3-Hydroxydodecanoyl-[acp] <=> (2E)-Dodecenoyl-[acp] + H2O  (cytosol)
   Genes: EOT26062.1

13. Acetyl-CoA:carbon-dioxide ligase (ADP-forming) (rxn00533_c0), EC 6.4.1.2
   ATP + Acetyl-CoA + H2CO3 => ADP + Phosphate + H+ + Malonyl-CoA  (cytosol)
   Genes: EOT27207.1 or EOT24374.1 or EOT27207.1 or EOT26060.1 or EOT27209.1

14. Malonyl-CoA:[acyl-carrier-protein] S-malonyltransferase (rxn05465_c0), EC 2.3.1.39, 2.3.1.85, 2.3.1.86
   H+ + Malonyl-CoA + ACP <=> CoA + Malonyl-acyl-carrierprotein-  (cytosol)
   Genes: EOT26068.1 or EOT24035.1 or EOT24364.1 or EOT24365.1 or EOT26066.1

15. butyryl-[acyl-carrier protein]:malonyl-[acyl-carrier-protein] C-acyltransferase (decarboxylating) (rxn05346_c0), EC 2.3.1.179, 2.3.1.180, 2.3.1.41
   Butyryl-ACP + Malonyl-acyl-carrierprotein- => 3-Oxohexanoyl-[acp] + CO2 + ACP  (cytosol)
   Genes: EOT26064.1

16. acetyl-CoA:[acyl-carrier-protein] S-acetyltransferase (rxn05349_c0), EC 2.3.1.179, 2.3.1.180, 2.3.1.38
   Acetyl-CoA + ACP <=> CoA + Acetyl-ACP  (cytosol)
   Genes: EOT26068.1 or EOT24035.1

17. Acyl-[acyl-carrier-protein]:malonyl-[acyl-carrier-protein] C-acyltransferase (decarboxylating) (rxn05347_c0), EC 2.3.1.179, 2.3.1.180, 2.3.1.41
   Acetyl-ACP + Malonyl-acyl-carrierprotein- => CO2 + Acetoacetyl-ACP + ACP  (cytosol)
   Genes: EOT26064.1

18. hexanoyl-[acyl-carrier protein]:malonyl-[acyl-carrier-protein] C-acyltransferase (decarboxylating) (rxn05350_c0), EC 2.3.1.179, 2.3.1.180, 2.3.1.41
   Hexanoyl-ACP + H+ + Malonyl-acyl-carrierprotein- => 3-oxooctanoyl-acp + CO2 + ACP  (cytosol)
   Genes: EOT26064.1

19. (3R)-3-Hydroxyoctanoyl-[acyl-carrier-protein]:NADP+ oxidoreductase (rxn05341_c0), EC 1.1.1.100, 2.3.1.85, 2.3.1.86
   NADP + (R)-3-Hydroxyoctanoyl-[acyl-carrier protein] <=> NADPH + H+ + 3-oxooctanoyl-acp  (cytosol)
   Genes: EOT26065.1 or EOT26710.1

20. FabH (rxn08766_c0), EC 2.3.1.180
   Acetyl-CoA + Malonyl-acyl-carrierprotein- => Acetoacetyl-ACP + CoA + CO2  (cytosol)
   Genes: EOT21731.1

21. Decanoyl-[acyl-carrier protein]:malonyl-[acyl-carrier-protein] C-acyltransferase (decarboxylating) (rxn05348_c0), EC 2.3.1.179, 2.3.1.180, 2.3.1.41
   Decanoyl-ACP + Malonyl-acyl-carrierprotein- => 3-oxododecanoyl-acp + CO2 + ACP  (cytosol)
   Genes: EOT26064.1

22. dodecanoyl-[acyl-carrier-protein]:malonyl-[acyl-carrier-protein] C-acyltransferase (decarboxylating) (rxn05345_c0), EC 2.3.1.179, 2.3.1.180, 2.3.1.41
   Dodecanoyl-ACP + Malonyl-acyl-carrierprotein- => 3-oxotetradecanoyl-acp + CO2 + ACP  (cytosol)
   Genes: EOT26064.1

23. Tetradecanoyl-[acyl-carrier protein]:malonyl-[acyl-carrier-protein] C-acyltransferase (decarboxylating) (rxn05344_c0), EC 2.3.1.179, 2.3.1.180, 2.3.1.41
   Myristoyl-ACP + Malonyl-acyl-carrierprotein- => CO2 + 3-oxohexadecanoyl-acp + ACP  (cytosol)
   Genes: EOT26064.1

24. Octanoyl-[acyl-carrier protein]:malonyl-[acyl-carrier-protein] C-acyltransferase (decarboxylating) (rxn05343_c0), EC 2.3.1.179, 2.3.1.180, 2.3.1.41
   Octanoyl-ACP + Malonyl-acyl-carrierprotein- => CO2 + 3-oxodecanoyl-acp + ACP  (cytosol)
   Genes: EOT26064.1